# Protein export - Halomonas sp. TD01
KEGG pathway hbp03060
Organism: Halomonas sp. TD01 (Prokaryotes > Bacteria > other Gammaproteobacteria > Halomonas)
Genes are placed on KEGG's reference pathway by orthology. The organism may not use every step.
Class: Genetic Information Processing > Folding, sorting and degradation

Genes
- HPTD01_950: Protein translocase subunit SecY [K03076]
- HPTD01_986: Protein translocase subunit SecE [K03073]
- HPTD01_801: Protein translocase membrane subunit SecG [K03075]
- HPTD01_485: Protein translocase subunit SecD [K03072]
- HPTD01_486: Protein translocase subunit SecF [K03074]
- HPTD01_484: Protein translocase subunit YajC [K03210]
- HPTD01_1156: Inner membrane protein translocase and chaperone YidC, long form [K03217]
- HPTD01_2676: Protein translocase subunit SecA [K03070; EC 7.4.2.8]
- HPTD01_1121: Protein-export protein SecB (maintains pre-export unfolded state) [K03071]
- HPTD01_697: Signal recognition particle protein Ffh [K03106; EC 3.6.5.4]
- HPTD01_661: Signal recognition particle receptor FtsY [K03110]
- HPTD01_1853: Twin-arginine translocation protein TatA [K03116]
- HPTD01_1852: Twin-arginine translocation protein TatB [K03117]
- HPTD01_1851: Twin-arginine translocation protein TatC [K03118]
- HPTD01_2741: Signal peptidase I (EC [K03100; EC 3.4.21.89]
- HPTD01_1719: Lipoprotein signal peptidase (EC [K03101; EC 3.4.23.36]
